One subsystem of Path2Models BMID000000142464, a genome-scale metabolic model of Legionella pneumophila subsp. pneumophila (strain Philadelphia 1 / ATCC 33152 / DSM 7513): 11 reactions and 12 genes.
The model assigns no subsystems; reactions are grouped by the KEGG pathway of their KEGG reaction, so a group may be only a fragment of its pathway. Arrows are two-way because the pipeline did not curate directions.

- H(+) + 6-O-phosphono-D-glucono-1,5-lactone + NADPH <-> NADP(+) + beta-D-glucose 6-phosphate(2-) in the intracellular. D-glucose-6-phosphate:NADP+ 1-oxidoreductase (EC 1.1.1.49), encoded by LPE509_02806.
- CO(2) + 2-oxoglutarate + NADPH <-> NADP(+) + isocitrate(3-) in the intracellular. Isocitrate:NADP+ oxidoreductase (decarboxylating) (EC 1.1.1.42), encoded by LPE509_02401.
- H(+) + glutathione disulfide(2-) + NADPH <-> NADP(+) + 2 glutathione in the intracellular. glutathione:NADP+ oxidoreductase (EC 1.6.4.2, 1.8.1.7), encoded by LPE509_02645.
- H(+) + glutathione + ADP + phosphate <-> glycine + ATP + L-gamma-glutamyl-L-cysteinate(1-) in the intracellular. gamma-L-glutamyl-L-cysteine:glycine ligase (ADP-forming) (EC 6.3.2.3), encoded by LPE509_01339.
- H(+) + L-gamma-glutamyl-L-cysteinate(1-) + ADP + phosphate <-> ATP + L-cysteine zwitterion + L-glutamate in the intracellular. L-glutamate:L-cysteine gamma-ligase (ADP-forming) (EC 6.3.2.2), encoded by LPE509_01338.
- H2O + L-cysteinylglycine <-> glycine + L-cysteine zwitterion in the intracellular. L-cysteinylglycine dipeptidase (EC 3.4.11.1, 3.4.11.2, 3.4.11.23, 3.4.13.-, 3.4.13.18, 3.4.13.3), encoded by LPE509_00221 or LPE509_01705 or LPE509_00400 or LPE509_00403.
- H2O + R-S-Cysteinylglycine <-> S-alkyl-L-cysteine + glycine in the intracellular. R04951 (EC 3.4.11.1, 3.4.11.2, 3.4.11.23, 3.4.13.-), encoded by LPE509_00221 or LPE509_01705 or LPE509_00400 or LPE509_00403.
- H2O + R-S-Glutathione <-> H(+) + R-S-Cysteinylglycine + L-glutamate in the intracellular. (5-Glutamyl)-peptide:amino-acid 5-glutamyltransferase (EC 2.3.2.2), encoded by LPE509_02668.
- H2O + glutathione <-> L-cysteinylglycine + L-glutamate in the intracellular. glutathione gamma-glutamylaminopeptidase (EC 2.3.2.2, 3.4.11.4, 3.4.19.13), encoded by LPE509_02668.
- H(+) + an L-amino acid + glutathione <-> 5-L-glutamyl amino acid + L-cysteinylglycine in the intracellular. glutathione:L-amino-acid 5-glutamyltransferase (EC 2.3.2.2), encoded by LPE509_02668.
- hexyl group + R-S-Glutathione <-> glutathione + RX in the intracellular. RX:glutathione R-transferase (EC 2.5.1.18), encoded by LPE509_01211 or LPE509_01282.

Genes: LPE509_02806, LPE509_00221, LPE509_01705, LPE509_00400, LPE509_00403, LPE509_02668, LPE509_02401, LPE509_01339, LPE509_01338, LPE509_01211, LPE509_01282, LPE509_02645

Subsystem: Glutathione metabolism